Nitrogen cycle - Ralstonia mannitolilytica
KEGG pathway rmn01310
Organism: Ralstonia mannitolilytica (Prokaryotes > Bacteria > Betaproteobacteria > Ralstonia)
Genes are placed on KEGG's reference pathway by orthology. The organism may not use every step.
Only part of this genome's gene assignments is listed here.
Class: Pathway map

[Reactions]
* Nitrite => Ammonia. Ammonia + 3 NAD+ + 2 H2O <=> Nitrite + 3 NADH + 3 H+ (R00787, EC 1.7.1.15). Catalysed by nitrite reductase (NADH) large subunit: TK49_21275; nitrite reductase (NADH) small subunit: TK49_21280.
